One subsystem of AGORA2 Escherichia coli P0299917 1, a genome-scale metabolic model of Escherichia coli P0299917 1, version 2.01: 28 reactions and 18 genes.

- 2-Octaprenyl-3-methyl-6-methoxy-1,4-benzoquinone + NADPH + O2 => H2O + NADP+ + 2-Octaprenyl-3-methyl-5-hydroxy-6-methoxy-1,4-benzoquinone in the cytosol. oxidoreductase (EC 1.14.13.-), encoded by 1116047.3.1919_16.peg.
- S-Adenosyl-L-methionine + 2-Octaprenyl-3-methyl-5-hydroxy-6-methoxy-1,4-benzoquinone <=> S-Adenosyl-L-homocysteine + Ubiquinone-8 in the cytosol. 3-demethylubiquinone-9 3-o-methyltransferase (EC 2.1.1.64), encoded by 1116047.3.2895_11.peg or 1116047.3.2895_11.peg or 1116047.3.33_11.peg or 1116047.3.33_11.peg.
- S-Adenosyl-L-homocysteine + Menaquinol 7 + NADP+ => 2-Demethylmenaquinone 7 + S-Adenosyl-L-methionine + NADPH in the cytosol. S-adenosylmethione,2-demthylmenaquinone methyltransferase (menaquinone 7), no gene assigned.
- 2-Demethylmenaquinone 7 + CO2 + NADH + Diphosphate => 1,4-Dihydroxy-2-naphthoate + all-trans-Heptaprenyl diphosphate + NAD+ in the cytosol. 1,4-dihydroxy-2-naphthoate polyprenyltransferase (EC 2.5.1.74), no gene assigned.
- 1,4-Dihydroxy-2-naphthoate + all-trans-Octaprenyl diphosphate => 2-Demethylmenaquinone 8 + CO2 + H+ + Diphosphate in the cytosol. 1,4-dihydroxy-2-naphthoate octaprenyltransferase, encoded by 1116047.3.4945.peg.
- 2-Demethylmenaquinone 8 + S-Adenosyl-L-methionine <=> S-Adenosyl-L-homocysteine + H+ + Menaquinone 8 in the cytosol. S-adenosylmethione:2-demthylmenaquinone methyltransferase (menaquinone 8), encoded by 1116047.3.4841.peg.
- 1,4-Dihydroxy-2-naphthoate + H+ + all-trans-Octaprenyl diphosphate => 2-Demethylmenaquinol 8 + CO2 + Diphosphate in the cytosol. 1,4-dihydroxy-2-naphthoate octaprenyltransferase (EC 2.5.1.74), no gene assigned.
- 2-Demethylmenaquinol 8 + S-Adenosyl-L-methionine => S-Adenosyl-L-homocysteine + H+ + Menaquinol 8 in the cytosol. S-adenosylmethione:2-demthylmenaquinole methyltransferase (menaquinone 8) (EC 2.1.1.163), no gene assigned.
- 2-Octaprenyl-3-methyl-5-hydroxy-6-methoxy-1,4-benzoquinol + S-Adenosyl-L-methionine => S-Adenosyl-L-homocysteine + H+ + Ubiquinol-8 in the cytosol. 3-Dimethylubiquinonol 3-methyltransferase (EC 2.1.1.64), no gene assigned.
- 2-Octaprenyl-6-hydroxyphenol + S-Adenosyl-L-methionine => 2-Octaprenyl-6-methoxyphenol + S-Adenosyl-L-homocysteine + H+ in the cytosol. 2-octaprenyl-6-hydroxyphenol methylase (EC 2.1.1.222, 2.1.1.64), encoded by 1116047.3.2895_11.peg or 1116047.3.2895_11.peg or 1116047.3.33_11.peg or 1116047.3.33_11.peg.
- 2-Octaprenyl-6-methoxyphenol + O2 => 2-Octaprenyl-6-methoxy-1,4-benzoquinone + H2O in the cytosol. 2-octaprenyl-6-methoxyphenol hydroxylase (EC 1.14.13.-), encoded by 1116047.3.3669.peg.
- 2-Octaprenyl-6-methoxyphenol + 2 ATP + 3 H2O + NAD+ => 2-Octaprenyl-6-methoxy-1,4-benzoquinol + 2 ADP + 3 H+ + NADH + 2 phosphate in the cytosol. 2-octaprenyl-6-methoxyphenol hydroxylase (anaerobic) (EC 1.14.13.-), no gene assigned.
- 2-Octaprenyl-6-methoxy-1,4-benzoquinol + S-Adenosyl-L-methionine => 2-Octaprenyl-3-methyl-6-methoxy- 1,4-benzoquinol + S-Adenosyl-L-homocysteine + H+ in the cytosol. 2-Octaprenyl-6-methoxy-benzoquinol methylase (EC 2.1.1.201), no gene assigned.
- 2-Octaprenyl-3-methyl-6-methoxy- 1,4-benzoquinol + 2 ATP + 3 H2O + NAD+ => 2-Octaprenyl-3-methyl-5-hydroxy-6-methoxy-1,4-benzoquinol + 2 ADP + 3 H+ + NADH + 2 phosphate in the cytosol. 2-Octaprenyl-3-methyl-6-methoxy-1,4-benzoquinol hydroxylase (anaerobic) (EC 1.14.13.-), no gene assigned.
- chorismate => 4-hydroxybenzoate + Pyruvate in the cytosol. Chorismate pyruvate lyase (EC 4.1.3.40), encoded by 1116047.3.5027_1.peg.
- 4-hydroxybenzoate + all-trans-Octaprenyl diphosphate => 3-Octaprenyl-4-hydroxybenzoate + Diphosphate in the cytosol. Hydroxybenzoate octaprenyltransferase (EC 2.5.1.39), encoded by 1116047.3.5028_4.peg.
- 3-Octaprenyl-4-hydroxybenzoate + H+ => 2-Octaprenylphenol + CO2 in the cytosol. Octaprenyl-hydroxybenzoate decarboxylase (EC 4.1.1.-), encoded by 1116047.3.4849_6.peg.
- 2-Octaprenylphenol + H+ + NADPH + O2 => 2-Octaprenyl-6-hydroxyphenol + H2O + NADP+ in the cytosol. R04987 (EC 1.14.13.-), encoded by 1116047.3.3668.peg.
- 2-Octaprenylphenol + 2 ATP + 3 H2O + NAD+ => 2-Octaprenyl-6-hydroxyphenol + 2 ADP + 3 H+ + NADH + 2 phosphate in the cytosol. 2-Octaprenylphenol hydroxylase (anaerobic), no gene assigned.
- 2-Oxoglutarate + H+ + Isochorismate <=> 2-Succinyl-6-hydroxy-2,4-cyclohexadiene-1-carboxylate + CO2 + Pyruvate in the cytosol. 2 succinyl 6 hydroxy 2 4 cyclohexadiene 1 carboxylate synthase (EC 4.2.99.20, 2.2.1.9), no gene assigned.
- 2-Succinyl-6-hydroxy-2,4-cyclohexadiene-1-carboxylate => H2O + o-Succinylbenzoate in the cytosol. O-succinylbenzoate-CoA synthase (EC 4.2.1.-), encoded by 1116047.3.2923.peg.
- ATP + CoA + o-Succinylbenzoate => AMP + Diphosphate + O-Succinylbenzoyl-CoA in the cytosol. o-succinylbenzoate-CoA ligase (EC 6.2.1.26), encoded by 1116047.3.2922.peg.
- H+ + O-Succinylbenzoyl-CoA => 1,4-Dihydroxy-2-naphthoyl-CoA + H2O in the cytosol. 1,4-dihydroxy-2-naphthoyl-CoA synthase, encoded by ECP02999171_RS14730.
- 1,4-Dihydroxy-2-naphthoyl-CoA + H2O => CoA + 1,4-Dihydroxy-2-naphthoate + H+ in the cytosol. 1,4-dihydroxy-2-naphthoyl-CoA hydrolase, encoded by 1116047.3.2237.peg.
- O-Succinylbenzoyl-CoA => CoA + 1,4-Dihydroxy-2-naphthoate in the cytosol. naphthoate synthase (EC 4.1.3.36), encoded by 1116047.3.2924.peg.
- chorismate <=> Isochorismate in the cytosol. isochorismate synthase (EC 5.4.99.6), encoded by 1116047.3.2927.peg.
- 2-Oxoglutarate + H+ + Isochorismate => 2-Succinyl-5-enolpyruvyl-6-hydroxy-3-cyclohexene-1-carboxylate + CO2 in the cytosol. 2-succinyl-5-enolpyruvyl-6-hydroxy-3-cyclohexene-1-carboxylic-acid synthase (EC 2.2.1.9), encoded by 1116047.3.2926.peg.
- 2-Succinyl-5-enolpyruvyl-6-hydroxy-3-cyclohexene-1-carboxylate => 2-Succinyl-6-hydroxy-2,4-cyclohexadiene-1-carboxylate + Pyruvate in the cytosol. 2-succinyl-6-hydroxy-2,4-cyclohexadiene-1-carboxylate synthase (EC 4.2.99.20), encoded by 1116047.3.2925.peg.

Genes: 1116047.3.1919_16.peg, 1116047.3.3669.peg, 1116047.3.4841.peg, 1116047.3.5027_1.peg, 1116047.3.4945.peg, ECP02999171_RS14730, 1116047.3.2895_11.peg, 1116047.3.33_11.peg, 1116047.3.5028_4.peg, 1116047.3.2927.peg, 1116047.3.2237.peg, 1116047.3.3668.peg, 1116047.3.2924.peg, 1116047.3.4849_6.peg, 1116047.3.2926.peg, 1116047.3.2925.peg, 1116047.3.2922.peg, 1116047.3.2923.peg

Subsystem: Ubiquinone and other terpenoid-quinone biosynthesis